Carnitine shuttle (cytosolic) in an organism or community that the file does not name
Subsystem of Genome-scale metabolic model for hepatocytes, iHepatocytes2322 (SysBioChalmers/EnzymeConstrained_humanModels), a genome-scale metabolic model of an organism or community that the file does not name. It holds 57 reactions and 3 genes.

- CoA + O-acetylcarnitine ⇌ acetyl-CoA + L-carnitine in the cytosol. HMR_2591 (EC 2.3.1.21), encoded by CPT1A or CPT1C or CPT1B.
- butyryl-CoA + L-carnitine ⇌ CoA + O-butanoylcarnitine in the cytosol. HMR_0159 (EC 2.3.1.21), encoded by CPT1A or CPT1C or CPT1B.
- CoA + O-propanoylcarnitine ⇌ L-carnitine + propanoyl-CoA in the cytosol. HMR_2594 (EC 2.3.1.21), encoded by CPT1A or CPT1C or CPT1B.
- CoA + malonyl-carnitin ⇌ L-carnitine + malonyl-CoA in the cytosol. HMR_2599 (EC 2.3.1.21), encoded by CPT1A or CPT1C or CPT1B.
- CoA + dodecanoylcarnitine ⇌ lauroyl-CoA + L-carnitine in the cytosol. Carnitine O-Palmitoyltransferase (EC 2.3.1.21), encoded by CPT1A or CPT1C or CPT1B.
- CoA + tridecanoylcarnitine ⇌ L-carnitine + tridecanoyl-CoA in the cytosol. HMR_2605 (EC 2.3.1.21), encoded by CPT1A or CPT1C or CPT1B.
- CoA + tetradecanoylcarnitine ⇌ L-carnitine + myristoyl-CoA in the cytosol. Carnitine O-Palmitoyltransferase (EC 2.3.1.21), encoded by CPT1A or CPT1C or CPT1B.
- (9E)-tetradecenoyl-CoA + L-carnitine ⇌ CoA + tetradecenoylcarnitine(5) in the cytosol. Carnitine O-Palmitoyltransferase (EC 2.3.1.21), encoded by CPT1A or CPT1C or CPT1B.
- (7Z)-tetradecenoyl-CoA + L-carnitine ⇌ CoA + tetradecenoylcarnitine(7) in the cytosol. HMR_2614 (EC 2.3.1.21), encoded by CPT1A or CPT1C or CPT1B.
- 5-tetradecenoyl-CoA + L-carnitine ⇌ CoA + tetradecenoylcarnitine(9) in the cytosol. Carnitine O-Palmitoyltransferase (EC 2.3.1.21), encoded by CPT1A or CPT1C or CPT1B.
- CoA + pentadecanoylcarnitine ⇌ L-carnitine + pentadecanoyl-CoA in the cytosol. HMR_2623 (EC 2.3.1.21), encoded by CPT1A or CPT1C or CPT1B.
- CoA + L-palmitoylcarnitine ⇌ L-carnitine + palmitoyl-CoA in the cytosol. HMR_2626 (EC 2.3.1.21), encoded by CPT1A or CPT1C or CPT1B.
- 7-hexadecenoyl-CoA + L-carnitine ⇌ CoA + hexadecenoylcarnitine(9) in the cytosol. Carnitine O-Palmitoyltransferase (EC 2.3.1.21), encoded by CPT1A or CPT1C or CPT1B.
- CoA + palmitoleoyl-carnitine ⇌ L-carnitine + palmitoleoyl-CoA in the cytosol. HMR_2636 (EC 2.3.1.21), encoded by CPT1A or CPT1C or CPT1B.
- CoA + heptadecanoylcarnitine ⇌ heptadecanoyl-CoA + L-carnitine in the cytosol. HMR_2642 (EC 2.3.1.21), encoded by CPT1A or CPT1C or CPT1B.
- (10Z)-heptadecenoyl-CoA + L-carnitine ⇌ CoA + heptadecenoylcarnitine(7) in the cytosol. Carnitine O-Palmitoyltransferase (EC 2.3.1.21), encoded by CPT1A or CPT1C or CPT1B.
- 9-heptadecenoyl-CoA + L-carnitine ⇌ CoA + heptadecenoylcarnitine(8) in the cytosol. Carnitine O-Palmitoyltransferase (EC 2.3.1.21), encoded by CPT1A or CPT1C or CPT1B.
- CoA + stearoylcarnitine ⇌ L-carnitine + stearoyl-CoA in the cytosol. HMR_2654 (EC 2.3.1.21), encoded by CPT1A or CPT1C or CPT1B.
- (13Z)-octadecenoyl-CoA + L-carnitine ⇌ CoA + octadecenoylcarnitine(5) in the cytosol. Carnitine O-Palmitoyltransferase (EC 2.3.1.21), encoded by CPT1A or CPT1C or CPT1B.
- CoA + octadecenoylcarnitine(7) ⇌ cis-vaccenoyl-CoA + L-carnitine in the cytosol. HMR_2660 (EC 2.3.1.21), encoded by CPT1A or CPT1C or CPT1B.
- CoA + L-oleoylcarnitine ⇌ L-carnitine + oleoyl-CoA in the cytosol. HMR_2663 (EC 2.3.1.21), encoded by CPT1A or CPT1C or CPT1B.
- (9E)-octadecenoyl-CoA + L-carnitine ⇌ (9E)-octadecenoylcarnitine + CoA in the cytosol. Carnitine O-Palmitoyltransferase (EC 2.3.1.21), encoded by CPT1A or CPT1C or CPT1B.
- (7Z)-octadecenoyl-CoA + L-carnitine ⇌ CoA + octadecenoylcarnitine(11) in the cytosol. Carnitine O-Palmitoyltransferase (EC 2.3.1.21), encoded by CPT1A or CPT1C or CPT1B.
- (6Z,9Z)-octadecadienoyl-CoA + L-carnitine ⇌ (6Z,9Z)-octadecadienoylcarnitine + CoA in the cytosol. HMR_2672 (EC 2.3.1.21), encoded by CPT1A or CPT1C or CPT1B.
- CoA + nonadecanoylcarnitine ⇌ L-carnitine + nonadecanoyl-CoA in the cytosol. Carnitine O-Palmitoyltransferase (EC 2.3.1.21), encoded by CPT1A or CPT1C or CPT1B.
- CoA + eicosanoylcarnitine ⇌ eicosanoyl-CoA + L-carnitine in the cytosol. HMR_2678 (EC 2.3.1.21), encoded by CPT1A or CPT1C or CPT1B.
- (13Z)-eicosenoyl-CoA + L-carnitine ⇌ CoA + eicosenoylcarnitine(7) in the cytosol. Carnitine O-Palmitoyltransferase (EC 2.3.1.21), encoded by CPT1A or CPT1C or CPT1B.
- (11Z)-eicosenoyl-CoA + L-carnitine ⇌ CoA + eicosenoylcarnitine(9) in the cytosol. Carnitine O-Palmitoyltransferase (EC 2.3.1.21), encoded by CPT1A or CPT1C or CPT1B.
- 9-eicosenoyl-CoA + L-carnitine ⇌ CoA + eicosenoylcarnitine(11) in the cytosol. Carnitine O-Palmitoyltransferase (EC 2.3.1.21), encoded by CPT1A or CPT1C or CPT1B.
- (8Z,11Z)-eicosadienoyl-CoA + L-carnitine ⇌ (8Z,11Z)-eicosadienoylcarnitine + CoA in the cytosol. Carnitine O-Palmitoyltransferase (EC 2.3.1.21), encoded by CPT1A or CPT1C or CPT1B.
- (5Z,8Z,11Z)-eicosatrienoyl-CoA + L-carnitine ⇌ (5Z,8Z,11Z)-eicosatrienoylcarnitine + CoA in the cytosol. Carnitine O-Palmitoyltransferase (EC 2.3.1.21), encoded by CPT1A or CPT1C or CPT1B.
- CoA + heneicosanoylcarnitine ⇌ heneicosanoyl-CoA + L-carnitine in the cytosol. Carnitine O-Palmitoyltransferase (EC 2.3.1.21), encoded by CPT1A or CPT1C or CPT1B.
- CoA + docosanoylcarnitine ⇌ docosanoyl-CoA + L-carnitine in the cytosol. Carnitine O-Palmitoyltransferase (EC 2.3.1.21), encoded by CPT1A or CPT1C or CPT1B.
- (13Z)-docosenoyl-CoA + L-carnitine ⇌ CoA + docosenoylcarnitine in the cytosol. Carnitine O-Palmitoyltransferase (EC 2.3.1.21), encoded by CPT1A or CPT1C or CPT1B.
- (11Z)-docosenoyl-CoA + L-carnitine ⇌ CoA + docosenoylcarnitine(11) in the cytosol. Carnitine O-Palmitoyltransferase (EC 2.3.1.21), encoded by CPT1A or CPT1C or CPT1B.
- CoA + octadecatrienoylcarnitine ⇌ L-carnitine + linolenoyl-CoA in the cytosol. Carnitine O-Palmitoyltransferase (EC 2.3.1.21), encoded by CPT1A or CPT1C or CPT1B.
- (6Z,9Z,12Z,15Z)-octadecatetraenoyl-CoA + L-carnitine ⇌ (6Z,9Z,12Z,15Z)-octadecatetraenoylcarnitine + CoA in the cytosol. HMR_2714 (EC 2.3.1.21), encoded by CPT1A or CPT1C or CPT1B.
- (8Z,11Z,14Z,17Z)-eicosatetraenoyl-CoA + L-carnitine ⇌ (8Z,11Z,14Z,17Z)-eicosatetraenoylcarnitine + CoA in the cytosol. HMR_2717 (EC 2.3.1.21), encoded by CPT1A or CPT1C or CPT1B.
- (5Z,8Z,11Z,14Z,17Z)-eicosapentaenoyl-CoA + L-carnitine ⇌ (5Z,8Z,11Z,14Z,17Z)-eicosapentaenoylcarnitine + CoA in the cytosol. HMR_2720 (EC 2.3.1.21), encoded by CPT1A or CPT1C or CPT1B.
- (7Z,10Z,13Z,16Z,19Z)-docosapentaenoyl-CoA + L-carnitine ⇌ (7Z,10Z,13Z,16Z,19Z)-docosapentaenoylcarnitine + CoA in the cytosol. HMR_2726 (EC 2.3.1.21), encoded by CPT1A or CPT1C or CPT1B.
- (4Z,7Z,10Z,13Z,16Z,19Z)-docosahexaenoyl-CoA + L-carnitine ⇌ CoA + docosahexaenoylcarnitine in the cytosol. HMR_2730 (EC 2.3.1.21), encoded by CPT1A or CPT1C or CPT1B.
- (11Z,14Z,17Z)-eicosatrienoyl-CoA + L-carnitine ⇌ (11Z,14Z,17Z)-eicosatrienoylcarnitine + CoA in the cytosol. Carnitine O-Palmitoyltransferase (EC 2.3.1.21), encoded by CPT1A or CPT1C or CPT1B.
- 13,16,19-docosatrienoyl-CoA + L-carnitine ⇌ 13,16,19-docosatrienoylcarnitine + CoA in the cytosol. Carnitine O-Palmitoyltransferase (EC 2.3.1.21), encoded by CPT1A or CPT1C or CPT1B.
- 10,13,16,19-docosatetraenoyl-CoA + L-carnitine ⇌ 10,13,16,19-docosatetraenoylcarnitine + CoA in the cytosol. Carnitine O-Palmitoyltransferase (EC 2.3.1.21), encoded by CPT1A or CPT1C or CPT1B.
- CoA + linoleic-carnitine ⇌ L-carnitine + linoleoyl-CoA in the cytosol. HMR_2742 (EC 2.3.1.21), encoded by CPT1A or CPT1C or CPT1B.
- CoA + gamma-linolenoylcarnitine ⇌ gamma-linolenoyl-CoA + L-carnitine in the cytosol. HMR_2746 (EC 2.3.1.21), encoded by CPT1A or CPT1C or CPT1B.
- CoA + eicosatrienoylcarnitine ⇌ dihomo-gamma-linolenoyl-CoA + L-carnitine in the cytosol. HMR_2752 (EC 2.3.1.21), encoded by CPT1A or CPT1C or CPT1B.
- arachidonyl-carnitine + CoA ⇌ arachidonyl-CoA + L-carnitine in the cytosol. HMR_2755 (EC 2.3.1.21), encoded by CPT1A or CPT1C or CPT1B.
- (7Z,10Z,13Z,16Z)-docosatetraenoyl-CoA + L-carnitine ⇌ CoA + ocosatetraenoylcarnitine in the cytosol. HMR_2759 (EC 2.3.1.21), encoded by CPT1A or CPT1C or CPT1B.
- (4Z,7Z,10Z,13Z,16Z)-docosapentaenoyl-CoA + L-carnitine ⇌ (4Z,7Z,10Z,13Z,16Z)-docosapentaenoylcarnitine + CoA in the cytosol. HMR_2762 (EC 2.3.1.21), encoded by CPT1A or CPT1C or CPT1B.
- (11Z,14Z)-eicosadienoyl-CoA + L-carnitine ⇌ CoA + eicosadienoylcarnitine in the cytosol. Carnitine O-Palmitoyltransferase (EC 2.3.1.21), encoded by CPT1A or CPT1C or CPT1B.
- (13Z,16Z)-docosadienoyl-CoA + L-carnitine ⇌ (13Z,16Z)-docosadienoylcarnitine + CoA in the cytosol. Carnitine O-Palmitoyltransferase (EC 2.3.1.21), encoded by CPT1A or CPT1C or CPT1B.
- 10,13,16-docosatrienoyl-CoA + L-carnitine ⇌ 10,13,16-docosatrienoylcarnitine + CoA in the cytosol. Carnitine O-Palmitoyltransferase (EC 2.3.1.21), encoded by CPT1A or CPT1C or CPT1B.
- 12,15,18,21-tetracosatetraenoyl-CoA + L-carnitine ⇌ 12,15,18,21-tetracosatetraenoylcarnitine + CoA in the cytosol. HMR_2877 (EC 2.3.1.21), encoded by CPT1A or CPT1C or CPT1B.
- CoA + L-octanoylcarnitine ⇌ L-carnitine + octanoyl-CoA in the cytosol. HMR_3032 (EC 2.3.1.21), encoded by CPT1A or CPT1C or CPT1B.
- 4(R),8-dimethyl-nonanoyl-CoA + L-carnitine ⇌ 4,8-dimethylnonanoylcarnitine + CoA in the cytosol. HMR_3521, no gene assigned.
- 2(S),6-dimethyl-heptanoyl-CoA + L-carnitine ⇌ 2,6-dimethylheptanoyl-carnitine + CoA in the cytosol. HMR_8419, no gene assigned.

Genes: CPT1A, CPT1C, CPT1B